Glycerophospholipid metabolism in Lactiplantibacillus plantarum
Subsystem of Lactobacillus plantarum strain PC520 (Tjmoutinho/Lactobacillus), a genome-scale metabolic model of Lactiplantibacillus plantarum. It holds 10 reactions and 11 genes.
The model file names no subsystems; reactions are grouped by the subsystem or pathway that their identifiers have in BiGG, VMH, KEGG or MetaCyc, so a group may be only a fragment of its pathway.

reaction | equation | compartment | EC | gene rule | PMID
sn-Glycero-3-phosphocholine glycerophosphohydrolase | H2O + Glycerophosphocholine → H+ + Glycerol-3-phosphate + Choline | cytosol | 3.1.4.2, 3.1.4.46 | 1590_._601_._peg_._1557 or 1590_._601_._peg_._1866 or 1590_._601_._peg_._2744 | -
sn-Glycerol-3-phosphate:oxygen 2-oxidoreductase | O2 + Glycerol-3-phosphate → H2O2 + Glycerone-phosphate | cytosol | 1.1.3.21 | 1590_._601_._peg_._680 | -
sn-Glycerol-3-phosphate:NADP+ 2-oxidoreductase | NADP + Glycerol-3-phosphate ⇌ NADPH + H+ + Glycerone-phosphate | cytosol | 1.1.1.94 | 1590_._601_._peg_._1023 or 1590_._601_._peg_._1023 | -
sn-Glycerol-3-phosphate:NAD+ 2-oxidoreductase | NAD + Glycerol-3-phosphate ⇌ NADH + H+ + Glycerone-phosphate | cytosol | 1.1.1.8, 1.1.1.94 | 1590_._601_._peg_._1023 or 1590_._601_._peg_._1023 | -
Acyl-CoA:glycerone-phosphate O-acyltransferase | Glycerone-phosphate + Acyl-CoA ⇌ CoA + Acylglycerone phosphate | cytosol | 2.3.1.42 | 1590_._601_._peg_._2707 | -
sn-Glycero-3-phosphoethanolamine glycerophosphohydrolase | H2O + Glycerophosphoethanolamine ⇌ H+ + Glycerol-3-phosphate + Aminoethanol | cytosol | 3.1.4.2, 3.1.4.46 | 1590_._601_._peg_._1557 or 1590_._601_._peg_._1866 or 1590_._601_._peg_._2744 | -
CTP:sn-glycerol-3-phosphate cytidylyltransferase | CTP + Glycerol-3-phosphate ⇌ PPi + CDPglycerol | cytosol | 2.7.7.39 | 1590_._601_._peg_._1428 or 1590_._601_._peg_._1492 | -
ethanolamine ammonia-lyase (acetaldehyde-forming) | Aminoethanol ⇌ NH3 + Acetaldehyde | cytosol | 4.3.1.7 | 1590_._601_._peg_._3354 | -
ATP:choline phosphotransferase | ATP + Choline ⇌ ADP + H+ + Phosphocholine | cytosol | 2.7.1.32 | 1590_._601_._peg_._2013 | -
CTP:ethanolamine-phosphate cytidylyltransferase | CTP + Phosphoethanolamine ⇌ PPi + CDPethanolamine | cytosol | 2.7.7.14 | 1590_._601_._peg_._1823 | -

Genes: 1590_._601_._peg_._3354, 1590_._601_._peg_._680, 1590_._601_._peg_._1023, 1590_._601_._peg_._1557, 1590_._601_._peg_._1866, 1590_._601_._peg_._2744, 1590_._601_._peg_._1823, 1590_._601_._peg_._2013, 1590_._601_._peg_._2707, 1590_._601_._peg_._1428, 1590_._601_._peg_._1492